BiGGr 562_11317: Citric Acid Cycle
Organism: Escherichia coli (genome 562.11317)
14 reactions and 22 genes.
The model file names no subsystems; reactions are grouped by the subsystem or pathway that their identifiers have in BiGG, VMH, KEGG or MetaCyc, so a group may be only a fragment of its pathway.

- 2-demethylmenaquinol-8 + fumarate(2-) => 2-demethylmenaquinone-8 + succinate(2-) in the cytosol. fumarate reductase (EC 1.3.99.1), encoded by MMJEMHGJ_04332 and MMJEMHGJ_04333 and MMJEMHGJ_04331 and MMJEMHGJ_04330.
- ATP(4-) + coenzyme A(4-) + succinate(2-) <=> ADP(3-) + hydrogenphosphate + succinyl-CoA(5-) in the cytosol. succinyl-CoA synthetase (ADP-forming) (EC 6.2.1.5), encoded by MMJEMHGJ_03377 and MMJEMHGJ_03378.
- fumarate(2-) + water <=> (S)-malate(2-) in the cytosol. fumarase (EC 4.2.1.2), encoded by MMJEMHGJ_02464 or MMJEMHGJ_04365 or MMJEMHGJ_02465.
- (S)-malate(2-) + NAD(1-) <=> hydron + NADH(2-) + oxaloacetate(2-) in the cytosol. malate dehydrogenase (EC 1.1.1.299, 1.1.1.37), encoded by MMJEMHGJ_00845.
- acetyl-CoA(4-) + water + oxaloacetate(2-) => citrate(3-) + coenzyme A(4-) + hydron in the cytosol. citrate synthase (EC 2.3.3.1, 2.3.3.16, 2.3.3.3), encoded by MMJEMHGJ_03386.
- citrate(3-) => acetate + oxaloacetate(2-) in the cytosol. Citrate lyase (EC 4.1.3.6), encoded by MMJEMHGJ_03495 and (MMJEMHGJ_03492 and MMJEMHGJ_03493 and MMJEMHGJ_03494).
- citrate(3-) <=> cis-aconitate(3-) + water in the cytosol. aconitase (half-reaction A, Citrate hydro-lyase), encoded by MMJEMHGJ_03949 or MMJEMHGJ_02761.
- cis-aconitate(3-) + water <=> isocitrate(3-) in the cytosol. aconitase (half-reaction B, Isocitrate hydro-lyase) (EC 4.2.1.3), encoded by MMJEMHGJ_03949 or MMJEMHGJ_02761.
- isocitrate(3-) + NADP(3-) <=> 2-oxoglutarate(2-) + carbon dioxide + NADPH(4-) in the cytosol. isocitrate dehydrogenase (NADP) (EC 1.1.1.42), encoded by MMJEMHGJ_02917.
- 2-oxoglutarate(2-) + coenzyme A(4-) + NAD(1-) => carbon dioxide + NADH(2-) + succinyl-CoA(5-) in the cytosol. 2-Oxogluterate dehydrogenase (EC 1.2.1.52, 1.2.4.2, 1.8.1.4), encoded by MMJEMHGJ_03379 and MMJEMHGJ_03951 and MMJEMHGJ_03380.
- (S)-malate(2-) + menaquinone-8 => menaquinol-8 + oxaloacetate(2-) in the cytosol. Malate dehydrogenase (menaquinone 8 as acceptor), encoded by MMJEMHGJ_01820.
- fumarate(2-) + menaquinol-8 => menaquinone-8 + succinate(2-) in the cytosol. fumarate reductase, encoded by MMJEMHGJ_04332 and MMJEMHGJ_04333 and MMJEMHGJ_04331 and MMJEMHGJ_04330.
- (S)-malate(2-) + ubiquinone-8 => oxaloacetate(2-) + ubiquinol-8 in the cytosol. Malate dehydrogenase (ubiquinone 8 as acceptor), encoded by MMJEMHGJ_01820.
- (S)-malate(2-) + dioxygen => hydrogen peroxide + oxaloacetate(2-) in the cytosol. malate oxidase (EC 1.1.5.4), no gene assigned.